Glycine, serine and threonine metabolism in Cruoricaptor ignavus
Subsystem of 1118202.5 (emmamglass/ProbioticsAndWomensHealth), a genome-scale metabolic model of Cruoricaptor ignavus. It holds 15 reactions and 22 genes.
The model file names no subsystems; reactions are grouped by the subsystem or pathway that their identifiers have in BiGG, VMH, KEGG or MetaCyc, so a group may be only a fragment of its pathway.
Gene identifiers with a prefix, such as als:DJ013_18015, appear to be sequence matches in KEGG and can belong to other species.

1. L-Threonine:NAD+ oxidoreductase, EC 1.1.1.103
   L-Threonine + NAD <-> L-2-Amino-acetoacetate + NADH + H+  (cytosol)
   Genes: als:DJ013_18015

2. Acetyl-Coa:Glycine C-Acetyltransferase, EC 2.3.1.29
   Acetyl-CoA + Glycine <-> CoA + L-2-Amino-acetoacetate  (cytosol)
   Genes: clac:EG342_16120 or cjt:EG359_03705 or cih:ATE47_04620 or cih:ATE47_06205

3. Cdp-Diacylglycerol:L-Serine 3-Phosphatidyltransferase, EC 2.7.8.8
   L-Serine + CDP-diacylglycerol <-> ps_BS + CMP + H+  (cytosol)
   Genes: fba:FIC_00694

4. L-Serine Hydro-Lyase (Adding Hydrogen Sulfide, L-Cysteine-Forming), EC 4.2.1.22
   L-Serine + H+ + H2S <-> H2O + L-Cysteine  (cytosol)
   Genes: ctak:4412677_00900 or clac:EG342_18655

5. CYSTATHIONINE-BETA-SYNTHASE-RXN, EC 4.2.1.22
   L-Serine + Homocysteine <-> H2O + (2R)-2-azaniumyl-4-{[(2R)-2-azaniumyl-2-carboxylatoethyl]sulfanyl}butanoate  (cytosol)
   Genes: ctak:4412677_00900 or clac:EG342_18655

6. Creatine amidinohydrolase, EC 3.5.3.3
   Creatine + H2O -> Urea + Sarcosine  (cytosol)
   Genes: djj:COP05_06865

7. Phosphoglycerate Dehydrogenase, EC 1.1.1.95
   NAD + 3-Phosphoglycerate <-> 3-Phosphonooxypyruvate + NADH + H+  (cytosol)
   Genes: ctak:4412677_00252 or ccau:EG346_08025

8. 3Php Transaminase, EC 2.6.1.52
   phosphoserine + 2-Oxoglutarate <-> L-Glutamate + 3-Phosphonooxypyruvate  (cytosol)
   Genes: ctak:4412677_00253

9. Aspartate Kinase, EC 2.7.2.4
   ATP + L-Aspartate <-> ADP + 4-Phospho-L-aspartate  (cytosol)
   Genes: ctak:4412677_00915

10. Aspartate-Semialdehyde Dehydrogenase, EC 1.2.1.11
   4-Phospho-L-aspartate + NADPH + H+ <-> L-Aspartate4-semialdehyde + NADP + Phosphate  (cytosol)
   Genes: ctak:4412677_01787 or kci:CKCE_0405

11. L-Serine Ammonia-Lyase, EC 4.2.1.13, 4.3.1.17, 4.3.1.19
   L-Serine -> NH3 + Pyruvate  (cytosol)
   Genes: chrz:CO230_04935

12. 5,10-Methylenetetrahydrofolate:glycine hydroxymethyltransferase, EC 2.1.2.1
   L-Serine + Tetrahydrofolate <-> H2O + Glycine + 5-10-Methylenetetrahydrofolate  (cytosol)
   Genes: ego:BBD34_05970

13. Glycine-Cleavage Complex (Lipoylprotein), Mitochondrial, EC 1.4.4.2
   Glycine + H+ + Lipoylprotein <-> S-Aminomethyldihydrolipoylprotein + CO2  (cytosol)
   Genes: ran:Riean_0705

14. S-Aminomethyldihydrolipoylprotein:(6S)-Tetrahydrofolate Aminomethyltransferase (Ammonia-Forming), EC 2.1.2.10
   Tetrahydrofolate + S-Aminomethyldihydrolipoylprotein <-> NH3 + 5-10-Methylenetetrahydrofolate + Dihydrolipolprotein  (cytosol)
   Genes: ran:Riean_0162

15. dihydrolipoylprotein:NAD+ oxidoreductase, EC 1.8.1.4
   Dihydrolipolprotein + NAD <-> Lipoylprotein + NADH + H+  (cytosol)
   Genes: rag:B739_1540 or suam:BOO69_13775 or ctak:4412677_00210

Genes: als:DJ013_18015, clac:EG342_16120, cjt:EG359_03705, cih:ATE47_04620, cih:ATE47_06205, rag:B739_1540, suam:BOO69_13775, ctak:4412677_00210, fba:FIC_00694, ctak:4412677_00900, clac:EG342_18655, djj:COP05_06865, ctak:4412677_00252, ccau:EG346_08025, ctak:4412677_01787, kci:CKCE_0405, ctak:4412677_00915, chrz:CO230_04935, ego:BBD34_05970, ctak:4412677_00253, ran:Riean_0705, ran:Riean_0162